One subsystem of Pichia pastoris (DTUBiobuilder-2021/Pheast), a genome-scale metabolic model of Komagataella pastoris: 19 reactions and 11 genes.

reaction | equation | compartment | EC | gene rule | PMID
Transferases | Indole_C8H7N <-> Indole-3-acetate_C10H9NO2 | cytosol | - | - | -
L-serine hydro-lyase (adding indole; L-tryptophan-forming) | L-Serine_C3H7NO3 + Indole_C8H7N -> H2O_H2O + L-Tryptophan_C11H12N2O2 | cytosol | - | PAS_chr3_0634 or PAS_chr2-1_0679 | -
L-tryptophan:oxygen 2,3-oxidoreductase (decyclizing) | Oxygen_O2 + L-Tryptophan_C11H12N2O2 -> L-Formylkynurenine_C11H12N2O4 | cytosol | - | PAS_chr1-4_0083 | -
N-Formyl-L-kynurenine amidohydrolase | H2O_H2O + L-Formylkynurenine_C11H12N2O4 -> Formate_CH2O2 + L-Kynurenine_C10H12N2O3 | cytosol | - | - | -
L-Kynurenine,NADPH:oxygen oxidoreductase (3-hydroxylating) | H+_H + NADPH_C21H30N7O17P3 + Oxygen_O2 + L-Kynurenine_C10H12N2O3 -> H2O_H2O + NADP+_C21H29N7O17P3 + 3-Hydroxy-L-kynurenine_C10H12N2O4 | cytosol | - | PAS_chr4_0830 | -
3-Hydroxy-L-kynurenine hydrolase | H2O_H2O + 3-Hydroxy-L-kynurenine_C10H12N2O4 -> L-Alanine_C3H7NO2 + 3-Hydroxyanthranilate_C7H7NO3 | cytosol | - | PAS_chr3_1194 | -
3-Hydroxyanthranilate:oxygen 3,4-oxidoreductase (decyclizing) | Oxygen_O2 + 3-Hydroxyanthranilate_C7H7NO3 -> 2-Amino-3-carboxymuconate semialdehyde_C7H7NO5 | cytosol | - | PAS_chr2-2_0311 | -
2-Amino-3-carboxymuconate semialdehyde carboxy-lyase | 2-Amino-3-carboxymuconate semialdehyde_C7H7NO5 -> CO2_CO2 + 2-Aminomuconate semialdehyde_C6H7NO3 | cytosol | - | - | -
2-Aminomuconate semialdehyde:NAD+ 6-oxidoreductase | H2O_H2O + NAD+_C21H28N7O14P2 + 2-Aminomuconate semialdehyde_C6H7NO3 -> NADH_C21H29N7O14P2 + H+_H + 2-Aminomuconate_C6H7NO4 | cytosol | - | - | -
Acting on the CH-NH group of donors | H2O_H2O + NADH_C21H29N7O14P2 + H+_H + 2-Aminomuconate_C6H7NO4 -> NAD+_C21H28N7O14P2 + NH3_NH3 + 2-Oxoadipate_C6H8O5 | cytosol | - | - | -
5-Hydroxyindoleacetaldehyde:NAD+ oxidoreductase | H2O_H2O + NAD+_C21H28N7O14P2 + 5-Hydroxyindoleacetaldehyde_C10H9NO2 -> NADH_C21H29N7O14P2 + H+_H + 5-Hydroxyindoleacetate_C10H9NO3 | cytosol | - | - | -
5-hydroxyindoleacetaldehyde:oxygen oxidoreductase | H2O_H2O + Oxygen_O2 + 5-Hydroxyindoleacetaldehyde_C10H9NO2 -> H2O2_H2O2 + 5-Hydroxyindoleacetate_C10H9NO3 | cytosol | - | - | -
N-Formylanthranilate amidohydrolase | H2O_H2O + Formylanthranilate_C8H7NO3 -> Formate_CH2O2 + Anthranilate_C7H7NO2 | cytosol | - | - | -
Indole-3-acetamide amidohydrolase | H2O_H2O + (Indol-3-yl)acetamide_C10H10N2O -> NH3_NH3 + Indole-3-acetate_C10H9NO2 | cytosol | - | PAS_chr3_0283 | -
gamma-Amino-gamma-cyanobutanoate aminohydrolase | 2 H2O_H2O + 3-Indoleacetonitrile_C10H8N2 -> NH3_NH3 + Indole-3-acetate_C10H9NO2 | cytosol | - | PAS_chr2-1_0037 or PAS_chr3_0743 or PAS_chr2-2_0070 | -
L-Kynurenine hydrolase | H2O_H2O + L-Kynurenine_C10H12N2O3 -> L-Alanine_C3H7NO2 + Anthranilate_C7H7NO2 | cytosol | - | PAS_chr3_1194 | -
Formylkynurenine hydrolase | H2O_H2O + L-Formylkynurenine_C11H12N2O4 -> L-Alanine_C3H7NO2 + Formylanthranilate_C8H7NO3 | cytosol | - | PAS_chr3_1194 | -
L-Kynurenine:2-oxoglutarate aminotransferase | 2-Oxoglutarate_C5H6O5 + L-Kynurenine_C10H12N2O3 -> L-Glutamate_C5H9NO4 + 4-(2-Aminophenyl)-2,4-dioxobutanoate_C10H9NO4 | cytosol | - | PAS_chr3_1132 | -
L-tryptophan:oxygen 2-oxidoreductase (decarboxylating) | Oxygen_O2 + L-Tryptophan_C11H12N2O2 -> H2O_H2O + CO2_CO2 + (Indol-3-yl)acetamide_C10H10N2O | cytosol | - | - | -

Genes: PAS_chr1-4_0083, PAS_chr2-2_0311, PAS_chr4_0830, PAS_chr3_1132, PAS_chr3_0283, PAS_chr2-1_0037, PAS_chr3_0743, PAS_chr2-2_0070, PAS_chr3_1194, PAS_chr3_0634, PAS_chr2-1_0679

Subsystem: Tryptophan metabolism